One subsystem of Generated from BioCyc Pathway/Genome Database (bernardnguyen/RetSynth), a genome-scale metabolic model of an organism or community that the file does not name: 3 reactions and 2 genes.

1. (2Z,6Z)-farnesyl diphosphate synthase, EC 2.5.1.92
   dimethylallyl diphosphate + 2 isopentenyl diphosphate => 2 diphosphate + (2Z,6Z)-farnesyl diphosphate  (CCO-CYTOSOL)
   Genes: G-11320

2. (+)-endo-beta-bergamotene synthase [(2Z,6Z)-farnesyl diphosphate cyclizing], EC 4.2.3.53
   (2Z,6Z)-farnesyl diphosphate => (+)-endo-beta-bergamotene + diphosphate  (CCO-CYTOSOL)
   Genes: G-11318

3. (-)-endo-alpha-bergamotene synthase [(2Z,6Z)-farnesyl diphosphate cyclizing], EC 4.2.3.54
   (2Z,6Z)-farnesyl diphosphate => (-)-endo-alpha-bergamotene + diphosphate  (CCO-CYTOSOL)
   Genes: G-11318

Genes: G-11318, G-11320

Subsystem: bergamotene biosynthesis II